One subsystem of Path2Models BMID000000140599, a genome-scale metabolic model of Deinococcus geothermalis (strain DSM 11300): 22 reactions and 42 genes.
The model assigns no subsystems; reactions are grouped by the KEGG pathway of their KEGG reaction, so a group may be only a fragment of its pathway. Arrows are two-way because the pipeline did not curate directions.

reaction | equation | compartment | EC | gene rule | PMID
Butanoyl-CoA:oxygen 2-oxidoreductase | H(+) + crotonoyl-CoA(4-) + FADH2 <-> H(+) + butanoyl-CoA + FAD | intracellular | 1.3.3.6, 1.3.8.1, 1.3.8.7, 1.3.99.-, 1.3.99.2, 1.3.99.3 | Dgeo_2405 or Dgeo_0736 or Dgeo_2399 | -
Butanoyl-CoA:(acceptor) 2,3-oxidoreductase | H(+) + NADH(2-) + crotonoyl-CoA(4-) <-> butanoyl-CoA + NAD(+) | intracellular | 1.3.1.44, 1.3.8.1, 1.3.99.2 | Dgeo_2405 or Dgeo_0736 or Dgeo_2399 | -
Butanoyl-CoA:acetate CoA-transferase | acetyl-CoA(4-) + butyrate <-> butanoyl-CoA + acetate | intracellular | 2.8.3.8 | MetaCyc_GHMU_1328_MONOMER | -
butanal:NADP+ oxidoreductase (CoA-acylating) | H(+) + butanoyl-CoA + NADPH <-> butanal + CoA + NADP(+) | intracellular | 1.2.1.10, 1.2.1.57 | - | -
R03545 | H(+) + butanal + NADPH <-> butan-1-ol + NADP(+) | intracellular | 1.1.1.- | - | -
R03544 | H(+) + NADH(2-) + butanal <-> butan-1-ol + NAD(+) | intracellular | 1.1.1.- | - | -
(S)-3-Hydroxybutanoyl-CoA:NAD+ oxidoreductase | H(+) + NADH(2-) + acetoacetyl-CoA(4-) <-> (S)-3-hydroxybutanoyl-CoA(4-) + NAD(+) | intracellular | 1.1.1.157, 1.1.1.211, 1.1.1.35 | Dgeo_0617 or Dgeo_0754 or Dgeo_1444 | -
(S)-3-Hydroxybutanoyl-CoA hydro-lyase | H2O + crotonoyl-CoA(4-) <-> (S)-3-hydroxybutanoyl-CoA(4-) | intracellular | 4.2.1.-, 4.2.1.116, 4.2.1.17, 4.2.1.55 | Dgeo_2162 or Dgeo_1595 or MetaCyc_GHMU_145_MONOMER or MetaCyc_GHMU_1625_MONOMER or MetaCyc_GHMU_1829_MONOMER or MetaCyc_GHMU_1951_MONOMER | -
(S)-3-Hydroxybutanoyl-CoA:NADP+ oxidoreductase | H(+) + acetoacetyl-CoA(4-) + NADPH <-> (S)-3-hydroxybutanoyl-CoA(4-) + NADP(+) | intracellular | 1.1.1.157, 1.1.1.35 | Dgeo_1444 or Dgeo_0617 or Dgeo_0754 | -
Succinate-semialdehyde:NADP+ oxidoreductase | 2 H(+) + succinate(2-) + NADPH <-> 4-oxobutanoate + H2O + NADP(+) | intracellular | 1.2.1.16, 1.2.1.79 | Dgeo_1120 or MetaCyc_GHMU_1142_MONOMER | -
Succinate-semialdehyde:NAD+ oxidoreductase | 2 H(+) + NADH(2-) + succinate(2-) <-> 4-oxobutanoate + H2O + NAD(+) | intracellular | 1.2.1.16, 1.2.1.24 | Dgeo_1120 or MetaCyc_GHMU_2798_MONOMER | -
(R)-3-Hydroxybutanoate:NAD+ oxidoreductase | (R)-3-hydroxybutanoate + NAD(+) <-> H(+) + NADH(2-) + acetoacetate | intracellular | 1.1.1.30 | Dgeo_0952 | -
succinyl-CoA:acetoacetate CoA-transferase | acetoacetate + succinyl-CoA(5-) <-> acetoacetyl-CoA(4-) + succinate(2-) | intracellular | 2.8.3.5 | Dgeo_0808 or Dgeo_0809 or Dgeo_1306 | -
Acetyl-CoA:acetyl-CoA C-acetyltransferase | CoA + acetoacetyl-CoA(4-) <-> 2 acetyl-CoA(4-) | intracellular | 2.3.1.16, 2.3.1.9 | Dgeo_0755 or Dgeo_1305 or Dgeo_1441 or Dgeo_1883 | -
Acetyl-CoA:formate C-acetyltransferase | CoA + pyruvate <-> acetyl-CoA(4-) + formate | intracellular | 1.97.1.4, 2.3.1.54 | Dgeo_0353 or Dgeo_1561 or Dgeo_1562 or Dgeo_1886 or Dgeo_1887 or Dgeo_2323 or Dgeo_2341 | -
pyruvate:ferredoxin 2-oxidoreductase (CoA-acetylating) | H(+) + CO(2) + reduced ferredoxin + acetyl-CoA(4-) <-> CoA + oxidized ferredoxin + pyruvate | intracellular | 1.2.7.-, 1.2.7.1 | Dgeo_0353 or Dgeo_1561 or Dgeo_1562 or Dgeo_1886 or Dgeo_1887 or Dgeo_2323 or Dgeo_2341 | -
pyruvate:pyruvate acetaldehydetransferase (decarboxylating) | H(+) + 2 pyruvate <-> CO(2) + 2-acetyllactate | intracellular | 2.2.1.6, 4.1.3.18 | Dgeo_0601 or Dgeo_0602 or MetaCyc_GHMU_618_MONOMER | -
4-aminobutyrate transaminase (pyruvate dependent) | 4-oxobutanoate + L-alanine zwitterion <-> 4-aminobutanoate + pyruvate | intracellular | 2.6.1.-, 2.6.1.96 | Dgeo_0989 | -
4-aminobutanoate:2-oxoglutarate aminotransferase | 4-oxobutanoate + L-glutamate <-> 4-aminobutanoate + 2-oxoglutarate | intracellular | 2.6.1.19 | Dgeo_0989 or MetaCyc_GHMU_1011_MONOMER | -
Succinate:ubiquinone oxidoreductase | succinate(2-) + Ubiquinone <-> Ubiquinol + fumarate(2-) | intracellular | 1.3.5.1 | Dgeo_0886 or Dgeo_0887 or Dgeo_0888 or Dgeo_0889 | -
(3R)-3-Hydroxybutanoyl-CoA hydro-lyase | H2O + crotonoyl-CoA(4-) <-> (R)-3-hydroxybutanoyl-CoA(4-) | intracellular | 1.1.1.36, 4.2.1.55 | Dgeo_1595 | -
ATP:butanoate 1-phosphotransferase | ATP + butyrate <-> butanoyl phosphate(2-) + ADP | intracellular | 2.7.2.7 | Dgeo_1383 or MetaCyc_GHMU_1408_MONOMER | -

Genes: Dgeo_2405, Dgeo_0736, Dgeo_2399, Dgeo_0617, Dgeo_0754, Dgeo_1444, Dgeo_2162, Dgeo_1595, MetaCyc_GHMU_145_MONOMER, MetaCyc_GHMU_1625_MONOMER, MetaCyc_GHMU_1829_MONOMER, MetaCyc_GHMU_1951_MONOMER, Dgeo_0755, Dgeo_1305, Dgeo_1441, Dgeo_1883, Dgeo_0952, Dgeo_0808, Dgeo_0809, Dgeo_1306, Dgeo_1120, MetaCyc_GHMU_2798_MONOMER, MetaCyc_GHMU_1142_MONOMER, Dgeo_0989, MetaCyc_GHMU_1011_MONOMER, Dgeo_0601, Dgeo_0602, MetaCyc_GHMU_618_MONOMER, Dgeo_1383, MetaCyc_GHMU_1408_MONOMER, Dgeo_0353, Dgeo_1561, Dgeo_1562, Dgeo_1886, Dgeo_1887, Dgeo_2323, Dgeo_2341, Dgeo_0886, Dgeo_0887, Dgeo_0888, Dgeo_0889, MetaCyc_GHMU_1328_MONOMER

Subsystem: Butanoate metabolism